1496.3076.PATRIC.KEGGprot.bhi (csbl/cdifficile_diet_interactions): Tyrosine metabolism
Organism: an organism or community that the file does not name
6 reactions and 6 genes.
The model file names no subsystems; reactions are grouped by the subsystem or pathway that their identifiers have in BiGG, VMH, KEGG or MetaCyc, so a group may be only a fragment of its pathway.
Identifiers like pdc:CDIF630_03250 are KEGG genes, often of other species, which seem to stand in for this genome's matching genes.

1. 3,4-Dihydroxyphenylglycolaldehyde Reductase, EC 1.1.1.1
   3,4-Dihydroxymandelaldehyde + NADH + H+ ⇌ 3,4-Dihydroxyphenylethyleneglycol + NAD  (cytosol)
   Genes: pdc:CDIF630_03250 or toc:Toce_0214 or cdf:CD630_03340 or pdc:CDIF630_03291

2. 3-Fumarylpyruvate Fumarylhydrolase, EC 3.7.1.-, 3.7.1.20, 3.7.1.5
   3-Fumarylpyruvate + H2O → Pyruvate + H+ + Fumarate  (cytosol)
   Genes: aqt:FN924_17550 or anm:GFC28_3625

3. 4-Hydroxyphenylpyruvate:oxygen oxidoreductase (decarboxylating), EC 1.2.3.13
   2 p-hydroxyphenylpyruvate + O2 → 2 4-Hydroxyphenylacetate + 2 CO2  (cytosol)

4. Homogentisate:oxygen 1,2-oxidoreductase (decyclizing), EC 1.13.11.5
   O2 + Homogentisate → 4-Maleylacetoacetate + H+  (cytosol)

5. 4-Maleylacetoacetate cis-trans-isomerase, EC 5.2.1.2
   4-Maleylacetoacetate ⇌ Fumarylacetoacetate  (cytosol)

6. 4-Fumarylacetoacetate Fumarylhydrolase, EC 3.7.1.2
   Fumarylacetoacetate + H2O → H+ + Fumarate + Acetoacetate  (cytosol)